Glycerophospholipid metabolism in Olsenella uli DSM 7084
Subsystem of Olsenella_uli_DSM_7084_SEED_model (Waschina/gapseqEval), a genome-scale metabolic model of Olsenella uli DSM 7084. It holds 7 reactions and 6 genes.
The model file names no subsystems; reactions are grouped by the subsystem or pathway that their identifiers have in BiGG, VMH, KEGG or MetaCyc, so a group may be only a fragment of its pathway.

1. ethanolamine ammonia lyase acetaldehyde forming (rxn00539_c0), EC 4.3.1.7
   Aminoethanol -> NH3 + Acetaldehyde  (cytosol_0)
   Genes: fig|633147.4.peg.1783

2. sn-Glycerol-3-phosphate:NADP+ 2-oxidoreductase (rxn00612_c0), EC 1.1.1.94
   NADP + Glycerol-3-phosphate <-> NADPH + H+ + Glycerone-phosphate  (cytosol_0)
   Genes: fig|633147.4.peg.929 or fig|633147.4.peg.929

3. sn-Glycerol-3-phosphate:NAD+ 2-oxidoreductase (rxn00611_c0), EC 1.1.1.8, 1.1.1.94
   NAD + Glycerol-3-phosphate <-> NADH + H+ + Glycerone-phosphate  (cytosol_0)
   Genes: fig|633147.4.peg.929 or fig|633147.4.peg.929

4. Acyl-CoA:glycerone-phosphate O-acyltransferase (rxn05919_c0), EC 2.3.1.42
   Glycerone-phosphate + Acyl-CoA <-> CoA + Acylglycerone phosphate  (cytosol_0)
   Genes: fig|633147.4.peg.74

5. sn-Glycerol-3-phosphate:(acceptor) 2-oxidoreductase (rxn00616_c0), EC 1.1.5.3, 1.1.99.5
   FAD + H+ + Glycerol-3-phosphate <-> Glycerone-phosphate + FADH2  (cytosol_0)
   Genes: fig|633147.4.peg.937

6. CTP:ethanolamine-phosphate cytidylyltransferase (rxn01479_c0), EC 2.7.7.14
   CTP + Phosphoethanolamine <-> PPi + CDPethanolamine  (cytosol_0)
   Genes: fig|633147.4.peg.877

7. CTP:sn-glycerol-3-phosphate cytidylyltransferase (rxn00621_c0), EC 2.7.7.39
   CTP + Glycerol-3-phosphate <-> PPi + CDPglycerol  (cytosol_0)
   Genes: fig|633147.4.peg.610